One subsystem of sMtb_BiGG_Identifiers (Braden-Griebel/mycogeneexplorer), a genome-scale metabolic model of Mycobacterium tuberculosis H37Rv: 4 reactions.
The model file names no subsystems; reactions are grouped by the subsystem or pathway that their identifiers have in BiGG, VMH, KEGG or MetaCyc, so a group may be only a fragment of its pathway.

reaction | equation | compartment | EC | gene rule | PMID
4-Hydroxyphenylpyruvate:oxygen oxidoreductase | 3-(4-Hydroxyphenyl)pyruvate + Oxygen → CO2 + Homogentisate | cytosol | 1.13.11.27 | - | -
Homogentisate:oxygen 1,2-oxidoreductase (decyclizing) | Homogentisate + Oxygen → 4-Maleylacetoacetate | cytosol | 1.13.11.5 | - | -
maleylacetoacetate isomerase | 4-Maleylacetoacetate ⇌ 4-Fumarylacetoacetate | cytosol | 5.2.1.2 | - | -
fumarylacetoacetase | 4-Fumarylacetoacetate + H2O → Acetoacetate + Fumarate | cytosol | 3.7.1.2 | - | -

Subsystem: Tyrosine metabolism